One subsystem of Path2Models BMID000000142217, a genome-scale metabolic model of Bifidobacterium animalis subsp. animalis (strain ATCC 25527 / DSM 20104 / JCM 1190 / R101-8): 15 reactions and 13 genes.
The model assigns no subsystems; reactions are grouped by the KEGG pathway of their KEGG reaction, so a group may be only a fragment of its pathway. Arrows are two-way because the pipeline did not curate directions.

1. D-fructose-1,6-bisphosphate D-glyceraldehyde-3-phosphate-lyase (glycerone-phosphate-forming), EC 4.1.2.13
   D-fructofuranose 1,6-bisphosphate(4-) ⇌ D-glyceraldehyde 3-phosphate + glycerone phosphate  (intracellular)
   Genes: BANAN_00645

2. Sedoheptulose-7-phosphate:D-glyceraldehyde-3-phosphate glycolaldehyde transferase, EC 2.2.1.1
   sedoheptulose 7-phosphate(2-) + D-glyceraldehyde 3-phosphate ⇌ D-xylulose 5-phosphate(2-) + D-ribose 5-phosphate  (intracellular)
   Genes: BANAN_04165

3. ATP:D-ribose-5-phosphate diphosphotransferase, EC 2.7.6.1
   H(+) + AMP + 5-phosphoribosyl diphosphate ⇌ ATP + D-ribose 5-phosphate  (intracellular)
   Genes: BANAN_03680 or BANAN_07250

4. ATP:D-ribose 5-phosphotransferase, EC 2.7.1.15
   H(+) + ADP + D-ribose 5-phosphate ⇌ ATP + beta-D-ribose  (intracellular)
   Genes: BANAN_07255

5. D-ribose-5-phosphate aldose-ketose-isomerase, EC 5.3.1.20, 5.3.1.6
   D-ribulose 5-phosphate(2-) ⇌ D-ribose 5-phosphate  (intracellular)
   Genes: BANAN_02190

6. D-Ribose 1,5-phosphomutase, EC 5.4.2.2, 5.4.2.7
   alpha-D-ribose 1-phosphate(2-) ⇌ D-ribose 5-phosphate  (intracellular)
   Genes: BANAN_02210

7. D-Ribulose-5-phosphate 3-epimerase, EC 5.1.3.1
   D-xylulose 5-phosphate(2-) ⇌ D-ribulose 5-phosphate(2-)  (intracellular)
   Genes: BANAN_03915

8. 6-phospho-D-gluconate:NADP+ 2-oxidoreductase (decarboxylating), EC 1.1.1.-, 1.1.1.44
   CO(2) + D-ribulose 5-phosphate(2-) + NADPH ⇌ 6-phosphonatooxy-D-gluconate + NADP(+)  (intracellular)
   Genes: BANAN_05125

9. 6-Phospho-D-glucono-1,5-lactone lactonohydrolase, EC 3.1.1.31
   H2O + 6-O-phosphono-D-glucono-1,5-lactone ⇌ H(+) + 6-phosphonatooxy-D-gluconate  (intracellular)
   Genes: BANAN_05120

10. D-glucose-6-phosphate:NADP+ 1-oxidoreductase, EC 1.1.1.49
   H(+) + 6-O-phosphono-D-glucono-1,5-lactone + NADPH ⇌ NADP(+) + beta-D-glucose 6-phosphate(2-)  (intracellular)
   Genes: BANAN_05110

11. alpha-D-Glucose 6-phosphate ketol-isomerase, EC 5.1.3.15, 5.3.1.9
   alpha-D-glucose 6-phosphate(2-) ⇌ beta-D-glucose 6-phosphate(2-)  (intracellular)
   Genes: BANAN_01525

12. D-Fructose 6-phosphate:D-glyceraldehyde-3-phosphate glycolaldehyde transferase, EC 2.2.1.1
   D-xylulose 5-phosphate(2-) + D-erythrose 4-phosphate(2-) ⇌ D-glyceraldehyde 3-phosphate + beta-D-fructofuranose 6-phosphate(2-)  (intracellular)
   Genes: BANAN_04165

13. sedoheptulose-7-phosphate:D-glyceraldehyde-3-phosphate glyceronetransferase, EC 2.2.1.2
   D-erythrose 4-phosphate(2-) + beta-D-fructofuranose 6-phosphate(2-) ⇌ sedoheptulose 7-phosphate(2-) + D-glyceraldehyde 3-phosphate  (intracellular)
   Genes: BANAN_04170

14. alpha-D-Glucose 6-phosphate ketol-isomerase, EC 5.3.1.9
   beta-D-fructofuranose 6-phosphate(2-) ⇌ alpha-D-glucose 6-phosphate(2-)  (intracellular)
   Genes: BANAN_01525

15. R02750, EC 2.7.1.15
   H(+) + 2-deoxy-D-ribofuranose 5-phosphate(2-) + ADP ⇌ ATP + Deoxyribose  (intracellular)
   Genes: BANAN_07255

Subsystem: Pentose phosphate pathway